# Cysteine and methionine metabolism - Arthrobacter sp. 24S4-2
KEGG pathway artz00270
Organism: Arthrobacter sp. 24S4-2 (Prokaryotes > Bacteria > Actinomycetota > Arthrobacter)
Derived from the reference map by orthology, which does not show that the pathway is active here.
Only part of this genome's gene assignments is listed here.
Class: Metabolism > Amino acid metabolism

Reactions
* 4-Phospho-L-aspartate => L-Aspartate 4-semialdehyde. L-Aspartate 4-semialdehyde + Orthophosphate + NADP+ <=> 4-Phospho-L-aspartate + NADPH + H+ (R02291, EC 1.2.1.11). Catalysed by aspartate-semialdehyde dehydrogenase: asd (FCN77_19250).
* O-Succinyl-L-homoserine => L-Cystathionine. O-Succinyl-L-homoserine + L-Cysteine <=> L-Cystathionine + Succinate (R03260, EC 2.5.1.48). Catalysed by cystathionine gamma-synthase: FCN77_19445.
* L-Homoserine => O-Phospho-L-homoserine. ATP + L-Homoserine <=> ADP + O-Phospho-L-homoserine (R01771, EC 2.7.1.39). Catalysed by homoserine kinase: FCN77_17055.
* L-Homocysteine => L-Methionine. 5-Methyltetrahydropteroyltri-L-glutamate + L-Homocysteine <=> Tetrahydropteroyltri-L-glutamate + L-Methionine (R04405, EC 2.1.1.14). Catalysed by 5-methyltetrahydropteroyltriglutamate--homocysteine methyltransferase: metE (FCN77_15625).
* O-Acetyl-L-serine + Hydrogen sulfide => L-Cysteine. O-Acetyl-L-serine + Hydrogen sulfide <=> L-Cysteine + Acetate (R00897, EC 2.5.1.47). Catalysed by cysteine synthase: cysK (FCN77_16075).
* L-Methionine => Methanethiol. L-Methionine + H2O <=> Methanethiol + Ammonia + 2-Oxobutanoate (R00654, EC 4.4.1.11). Catalysed by methionine-gamma-lyase: FCN77_18370.
* O-Acetyl-L-homoserine => L-Homocysteine. O-Acetyl-L-homoserine + Thiosulfate + Thioredoxin + H+ <=> L-Homocysteine + Sulfite + Thioredoxin disulfide + Acetate (R02026). Catalysed by cystathionine gamma-synthase: FCN77_19445.
* O-Acetyl-L-homoserine => L-Cystathionine. O-Acetyl-L-homoserine + L-Cysteine <=> L-Cystathionine + Acetate (R03217, EC 2.5.1.48). Catalysed by cystathionine gamma-synthase: FCN77_19445.
* O-Succinyl-L-homoserine => 2-Oxobutanoate. O-Succinyl-L-homoserine + H2O <=> 2-Oxobutanoate + Succinate + Ammonia (R00999, EC 2.5.1.48). Catalysed by cystathionine gamma-synthase: FCN77_19445.
* O-Succinyl-L-homoserine => L-Homocysteine. O-Succinyl-L-homoserine + Hydrogen sulfide <=> L-Homocysteine + Succinate (R01288, EC 2.5.1.48). Catalysed by cystathionine gamma-synthase: FCN77_19445.
* 3-Sulfino-L-alanine => 3-Sulfinylpyruvate. 3-Sulfino-L-alanine + 2-Oxoglutarate <=> 3-Sulfinylpyruvate + L-Glutamate (R02619, EC 2.6.1.1). Catalysed by aspartate aminotransferase: FCN77_19130.
* Mercaptopyruvate => Pyruvate. Mercaptopyruvate + Thioredoxin <=> Hydrogen sulfide + Pyruvate + Thioredoxin disulfide (R03105, EC 2.8.1.2). Catalysed by thiosulfate/3-mercaptopyruvate sulfurtransferase: FCN77_09290.
* L-Cysteine <=> Mercaptopyruvate. L-Cysteine + 2-Oxoglutarate <=> Mercaptopyruvate + Glutamate (R00896, EC 2.6.1.1). Catalysed by aspartate aminotransferase: FCN77_19130.
* L-Cysteate <=> 3-Sulfopyruvate. L-Cysteate + 2-Oxoglutarate <=> 3-Sulfopyruvate + L-Glutamate (R02433, EC 2.6.1.1). Catalysed by aspartate aminotransferase: FCN77_19130.
* O-Phospho-L-serine <=> 3-Phosphonooxypyruvate. O-Phospho-L-serine + 2-Oxoglutarate <=> 3-Phosphonooxypyruvate + L-Glutamate (R04173, EC 2.6.1.52). Catalysed by phosphoserine aminotransferase: FCN77_04430.
* O-Phospho-L-serine => L-Cysteine. O-Phospho-L-serine + Hydrogen sulfide <=> L-Cysteine + Orthophosphate (R07274, EC 2.5.1.47). Catalysed by cysteine synthase: cysK.

Modules complete in this genome
* Cysteine biosynthesis, serine => cysteine (M00021)
